. (ModelSEED/MicrobiomeNotebooks), a genome-scale metabolic model of Collinsella aerofaciens ATCC 25986: subsystems with one or two reactions
The model file names no subsystems; reactions are grouped by the subsystem or pathway that their identifiers have in BiGG, VMH, KEGG or MetaCyc, so a group may be only a fragment of its pathway.

1. (R)-Propane-1,2-diol:NAD+ oxidoreductase, EC 1.1.1.77
   NAD + (R)-1,2-Propanediol <-> NADH + H+ + D-Lactaldehyde  (cytosol)
   Genes: PAEINE_08830
Subsystem: methylglyoxal degradation VI

1. S-ribosylhomocysteine lyase, EC 4.4.1.21
   S-Ribosylhomocysteine -> Homocysteine + 4-5-dihydroxy-2-3-pentanedione  (cytosol)
   Genes: PAEINE_01710
Subsystem: S-adenosyl-L-methionine cycle I

1. diphosphate phosphohydrolase, EC 3.6.1.1
   H2O + PPi -> 2 Phosphate + H+  (cytosol)
   Genes: PAEINE_10860
Subsystem: (aminomethyl)phosphonate degradation

1. 2-deoxy-D-gluconate 3-dehydrogenase, EC 1.1.1.125
   NAD + 2-Deoxy-D-gluconate <-> NADH + H+ + 3-Dehydro-2-deoxy-D-gluconate  (cytosol)
   Genes: PAEINE_00550 or PAEINE_02800
Subsystem: 2-deoxy-D-glucose 6-phosphate degradation

1. acetaldehyde:NAD+ oxidoreductase (CoA-acetylating), EC 1.2.1.10
   NAD + CoA + Acetaldehyde <-> NADH + Acetyl-CoA + H+  (cytosol)
   Genes: PAEINE_07265 or PAEINE_03985 or PAEINE_07265
2. L-Phenylalanine:2-oxoglutarate aminotransferase, EC 2.6.1.1, 2.6.1.5, 2.6.1.57
   2-Oxoglutarate + L-Phenylalanine <-> L-Glutamate + Phenylpyruvate  (cytosol)
   Genes: PAEINE_00845 or PAEINE_03650 or PAEINE_03970 or PAEINE_04835 or PAEINE_05085 or PAEINE_08195 or PAEINE_09650 or PAEINE_00845 or PAEINE_00095
Subsystem: Phenylalanine metabolism

1. L-Aspartate-4-semialdehyde hydro-lyase (adding pyruvate and cyclizing), EC 4.2.1.52
   Pyruvate + L-Aspartate4-semialdehyde -> 2 H2O + H+ + Dihydrodipicolinate  (cytosol)
   Genes: PAEINE_04865
Subsystem: L-lysine biosynthesis I

1. glycerol transport in/out via diffusion reversible
   Glycerol [cytosol] <-> Glycerol [extracellular]
   Genes: PAEINE_02675
Subsystem: glycerol degradation I

1. Sedoheptulose 1,7-bisphosphate D-glyceraldehyde-3-phosphate-lyase, EC 4.1.2.-, 4.1.2.13
   Sedoheptulose 1,7-bisphosphate <-> Glycerone-phosphate + D-Erythrose4-phosphate  (cytosol)
   Genes: PAEINE_04220
2. D-Fructose 6-phosphate:D-glyceraldehyde-3-phosphate glycolaldehyde transferase, EC 2.2.1.1
   D-fructose-6-phosphate + Glyceraldehyde3-phosphate <-> D-Xylulose5-phosphate + D-Erythrose4-phosphate  (cytosol)
   Genes: PAEINE_00780 or PAEINE_00785 or PAEINE_09055 or PAEINE_09060 or PAEINE_00780 or PAEINE_09055 or PAEINE_00785 or PAEINE_09060
Subsystem: Carbon fixation in photosynthetic organisms

1. Biotin:CoA ligase (AMP-forming), EC 6.2.1.11, 6.3.4.10, 6.3.4.11
   ATP + BIOT -> PPi + Biotinyl-5-AMP  (cytosol)
   Genes: PAEINE_09590
2. Biotinyl-5'-AMP:apo-[carboxylase] ligase (AMP-forming), EC 6.3.4.10, 6.3.4.11, 6.3.4.15
   Biotinyl-5-AMP + Apo-[carboxylase] <-> AMP + H+ + Holo-[carboxylase]  (cytosol)
   Genes: PAEINE_09590
Subsystem: Biotin metabolism

1. GTP 7,8-8,9-dihydrolase, EC 3.5.4.16
   H2O + GTP -> Formate + H+ + 7,8-Dihydroneopterin 3'-triphosphate  (cytosol)
   Genes: PAEINE_04545
Subsystem: superpathway of chorismate metabolism

1. FMNH2:NADP+ oxidoreductase, EC 1.5.1.-, 1.5.1.29, 1.5.1.38
   NADPH + FMN + 2 H+ -> NADP + FMNH2  (cytosol)
   Genes: PAEINE_00630
Subsystem: Butirosin and neomycin biosynthesis

1. L-Tyrosine:2-oxoglutarate aminotransferase, EC 2.6.1.1, 2.6.1.5, 2.6.1.57
   2-Oxoglutarate + L-Tyrosine <-> L-Glutamate + p-hydroxyphenylpyruvate  (cytosol)
   Genes: PAEINE_00845 or PAEINE_03650 or PAEINE_03970 or PAEINE_04835 or PAEINE_05085 or PAEINE_08195 or PAEINE_09650 or PAEINE_00845 or PAEINE_00095
Subsystem: Ubiquinone and other terpenoid-quinone biosynthesis

1. rxn11510, EC 2.7.1.-, 2.7.1.218
   ATP + fructoselysine -> ADP + Fructoselysine 6-phosphate  (cytosol)
   Genes: PAEINE_04770
Subsystem: fructoselysine and psicoselysine degradation

1. Farnesyl diphosphate:Isopentenyl diphosphate farnesyl cistransferase, EC 2.5.1.-
   Isopentenyldiphosphate + Farnesyldiphosphate -> PPi + H+ + trans,trans,cis-Geranylgeranyl diphosphate  (cytosol)
   Genes: PAEINE_07300
Subsystem: rubber biosynthesis

1. Phosphoenolpyruvate:glycerone phosphotransferase, EC 2.7.1.121
   Phosphoenolpyruvate + Glycerone <-> Pyruvate + Glycerone-phosphate  (cytosol)
   Genes: PAEINE_06455
Subsystem: glycerol degradation V

1. L-cysteinylglycine dipeptidase, EC 3.4.11.1, 3.4.11.2, 3.4.11.23
   H2O + Cys-Gly <-> Glycine + L-Cysteine  (cytosol)
   Genes: PAEINE_05950 or PAEINE_06405 or PAEINE_05600 or PAEINE_09840
Subsystem: Glutathione metabolism

1. alanine racemase, EC 5.1.1.1
   L-Alanine <-> D-Alanine  (cytosol)
   Genes: PAEINE_00265 or PAEINE_04920
2. D-AlanineD-Alanine ligase (ADP-forming), EC 6.3.2.4
   ATP + 2 D-Alanine -> ADP + Phosphate + H+ + Ala-Ala  (cytosol)
   Genes: PAEINE_00990
Subsystem: D-Alanine metabolism

1. geranylgeranyl-diphosphate:isopentenyl-diphosphate transtransferase, EC 2.5.1.81
   Isopentenyldiphosphate + Geranylgeranyl diphosphate -> PPi + H+ + pendp  (cytosol)
   Genes: PAEINE_00225
Subsystem: ophiobolin F biosynthesis

1. adenosine 3',5'-bisphosphate,sulfite:oxidized-thioredoxin oxidoreductase (3'-phosphoadenosine-5'-phosphosulfate -forming), EC 1.8.4.8
   3-phosphoadenylylsulfate + trdrd -> Adenosine 3-5-bisphosphate + H+ + Sulfite + trdox  (cytosol)
   Genes: PAEINE_01840
Subsystem: Sulfur metabolism

1. UDP-N-acetyl-D-glucosamine:undecaprenyl-phosphate N-acetyl-D-glucosamine phosphotransferase, EC 2.7.8.33
   UDP-N-acetylglucosamine + Undecaprenylphosphate <-> UMP + Undecaprenyl diphospho N-acetyl-glucosamine  (cytosol)
   Genes: PAEINE_08270
Subsystem: enterobacterial common antigen biosynthesis

1. ATP:selenide, water phosphotransferase, EC 2.7.9.3
   H2O + ATP + Selenide -> Phosphate + AMP + 2 H+ + Selenophosphate  (cytosol)
   Genes: PAEINE_05740
Subsystem: Selenocompound metabolism

1. 4-Carboxymuconolactone carboxy-lyase, EC 4.1.1.44
   H+ + 4-Carboxymuconolactone -> CO2 + 3-oxoadipate-enol-lactone  (cytosol)
   Genes: PAEINE_03445 or PAEINE_03450
Subsystem: Benzoate degradation

1. S-methylmethionine homocysteine transmethylase, EC 2.1.1.10
   Homocysteine + S-Methyl-L-methionine <-> 2 L-Methionine + H+  (cytosol)
   Genes: PAEINE_00315
Subsystem: L-methionine salvage from L-homocysteine

1. (S)-dihydroorotate:quinone oxidoreductase, EC 1.3.3.1, 1.3.5.2
   S-Dihydroorotate + Ubiquinone-8 -> Orotate + Ubiquinol-8  (cytosol)
   Genes: PAEINE_07235
Subsystem: superpathway of histidine, purine, and pyrimidine biosynthesis

1. (R)-3-Hydroxytetradecanoly-[acyl-carrier-protein]:UDP-N-acetyl-glucosamine 3-O-(3-hydroxytetradecanoyl)transferase, EC 2.3.1.129
   UDP-N-acetylglucosamine + H+ + HMA -> UDP-3-O-(beta-hydroxymyristoyl)-N-acetylglucosamine + ACP  (cytosol)
   Genes: PAEINE_06245 or PAEINE_09580
Subsystem: Lipopolysaccharide biosynthesis

1. acyl-[acyl-carrier-protein] synthetase  (n-C10:0), EC 6.2.1.20
   ATP + Decanoate + ACP -> PPi + AMP + H+ + Decanoyl-ACP  (cytosol)
   Genes: PAEINE_06245 or PAEINE_09580
Subsystem: 9-decynoate biosynthesis

1. ATP:Sedoheptulose 7-phosphate 1-phosphotransferase, EC 2.7.1.11
   ATP + Sedoheptulose7-phosphate -> ADP + H+ + Sedoheptulose 1,7-bisphosphate  (cytosol)
   Genes: PAEINE_10235
Subsystem: sedoheptulose bisphosphate bypass

1. RXN-8075
   Glyceraldehyde3-phosphate -> Phosphate + enolaldehyde  (cytosol)
   Genes: PAEINE_04390
Subsystem: lactate biosynthesis (archaea)

1. thiamin phosphate synthase, EC 2.5.1.3
   2 H+ + 4-Amino-2-methyl-5-diphosphomethylpyrimidine + (2R,5Z)-4-methyl-5-[2-(phosphonatooxy)ethylidene]-2,5-dihydro-1,3-thiazole-2-carboxylate -> CO2 + PPi + Thiamine phosphate  (cytosol)
   Genes: PAEINE_03860
Subsystem: thiamine diphosphate biosynthesis I (E. coli)

1. [c0], EC 1.17.7.3
   H2O + 1-Hydroxy-2-methyl-2-butenyl 4-diphosphate + Oxidized-flavodoxins <-> 2 H+ + 2-C-methyl-D-erythritol2-4-cyclodiphosphate + Reduced-flavodoxins  (cytosol)
   Genes: PAEINE_07280
Subsystem: methylerythritol phosphate pathway I

1. RXN-3443, EC 1.2.1.3
   H2O + NAD + Glyceraldehyde3-phosphate -> NADH + 2 H+ + 3-Phosphoglycerate  (cytosol)
   Genes: PAEINE_03990
Subsystem: Entner-Doudoroff pathway III (semi-phosphorylative)

1. NADPH-thioredoxin reductase, EC 1.8.1.9
   NADP + Red-Thioredoxin <-> NADPH + H+ + Ox-Thioredoxin  (cytosol)
   Genes: PAEINE_07010
Subsystem: thioredoxin pathway

1. [c0]
   C15812 + Adenylated-ThiS-Proteins + 2 Reducedferredoxin -> AMP + Sulfur-Carrier-Proteins-ThiI + C-terminal Gly-NH-CH(2)-C(O)SH residue + 2 Oxidizedferredoxin  (cytosol)
   Genes: PAEINE_07205
Subsystem: thiazole biosynthesis I (facultative anaerobic bacteria)

1. maltodextrin phosphorylase, EC 2.4.1.1
   Phosphate + Maltotetraose <-> Glucose-1-phosphate + Amylotriose  (cytosol)
   Genes: PAEINE_00185 or PAEINE_06690
Subsystem: glycogen degradation I

1. cysteine:[ThiI sulfur-carrier protein]-L-cysteine sulfurtransferase desulfurase
   L-Cysteine + Sulfur-Carrier-Proteins-ThiI -> L-Alanine + C15812  (cytosol)
   Genes: (PAEINE_05755 or PAEINE_06900 or PAEINE_07840) and PAEINE_07840
Subsystem: thiazole component of thiamine diphosphate biosynthesis I

1. [c0], EC 4.3.2.-
   4-(beta-D-ribofuranosyl)-N-succinylaminobenzene 5'-phosphate <-> Fumarate + (1S)-1-(4-aminophenyl)-1,4-anhydro-5-O-phosphonato-D-ribitol  (cytosol)
   Genes: PAEINE_00950
Subsystem: tetrahydromethanopterin biosynthesis

1. carbamate hydro-lyase, EC 3.5.1.110, 4.2.1.104
   2 H+ + Carbamate -> CO2 + NH3  (cytosol)
Subsystem: Nitrogen metabolism

1. 6-Amino-2-oxohexanoate cyclation
   2-Oxo-6-aminocaproate -> H2O + H+ + delta1-Piperideine-2-carboxylate  (cytosol)
Subsystem: Lysine degradation

1. rxn02989
   2-Amino-3-carboxymuconate semialdehyde -> H2O + Quinolinate  (cytosol)
Subsystem: Tryptophan metabolism

1. L-2-amino-3-oxobutanoate decarboxylation (spontaneous)
   H+ + L-2-Amino-acetoacetate -> CO2 + Aminoacetone  (cytosol)
Subsystem: aminopropanol phosphate biosynthesis II

1. RXN-8243
   H2O2 + 2-Oxo-6-aminocaproate -> H2O + CO2 + 5-Aminopentanoate  (cytosol)
Subsystem: L-lysine degradation VII

1. sulfomethyl thiazolidine synthase
   Sulfoacetaldehyde + L-Cysteine -> 2-(sulfomethyl)thiazolidine-4-carboxylic acid + H2O  (cytosol)
2. coenzyme M synthase
   sulfoethylcysteine + H2O -> NH3 + Pyruvate + CoM  (cytosol)
Subsystem: coenzyme M biosynthesis I

1. 1D-myo-Inositol 1-phosphate phosphohydrolase, EC 3.1.3.25
   Inositol 1-phosphate + H2O -> L-Inositol + Phosphate  (cytosol)
Subsystem: Inositol phosphate metabolism

1. L-aspartate : fumarate oxidoreductase (deaminating), EC 1.4.3.16
   L-Aspartate + Fumarate -> Succinate + H+ + Iminoaspartate  (cytosol)
Subsystem: NAD de novo biosynthesis IV (anaerobic)

1. L-tyrosine carboxy-lyase (tyramine-forming), EC 4.1.1.25, 4.1.1.28
   H+ + L-Tyrosine -> Tyramine + CO2  (cytosol)
Subsystem: Tyrosine metabolism

1. ATP:1D-myo-inositol 3-phosphotransferase, EC 2.7.1.64
   ATP + L-Inositol -> Inositol 3-phosphate + ADP + H+  (cytosol)
Subsystem: 1D-myo-inositol hexakisphosphate biosynthesis III (Spirodela polyrrhiza)

1. rxn44994_c0, EC 2.7.8.39
   Inositol 3-phosphate + 5'-O-[({[(2S)-2,3-bis{[(3R,7R,11R)-3,7,11,15-tetramethylhexadecyl]oxy}propoxy]phosphinato}oxy)phosphinato]cytidine -> CMP + H+ + (2S)-2,3-bis{[(3R,7R,11R)-3,7,11,15-tetramethylhexadecyl]oxy}propyl (1S,2R,3S,4S,5R,6R)-2,3,4,6-tetrahydroxy-5-(phosphonatooxy)cyclohexyl phosphate  (cytosol)
2. rxn47256_c0
   H2O + (2S)-2,3-bis{[(3R,7R,11R)-3,7,11,15-tetramethylhexadecyl]oxy}propyl (1S,2R,3S,4S,5R,6R)-2,3,4,6-tetrahydroxy-5-(phosphonatooxy)cyclohexyl phosphate -> Phosphate + 2,3-O-diphytanyl-sn-glycero-1-phospho-myo-inositol  (cytosol)
Subsystem: archaetidylinositol biosynthesis